# Cardiolipin Biosynthesis CL(i-12:0/i-16:0/i-22:0/18:2(9Z,11Z)) (SMP0052642, PW053550)

Organism: Homo sapiens
Category: Disease

## Summary
Cardiolipin (CL) is an important component of the inner mitochondrial membrane where it constitutes about 20% of the total lipid composition. It is essential for the optimal function of numerous enzymes that are involved in mitochondrial energy metabolism. (Wikipedia) Cardiolipin biosynthesis occurs mainly in the mitochondria, but there also exists an alternative synthesis route for CDP-diacylglycerol that takes place in the endoplasmic reticulum. This second route may supplement this pathway. All membrane-localized enzymes are coloured dark green in the image. First, dihydroxyacetone phosphate (or glycerone phosphate) from glycolysis is used by the cytosolic enzyme glycerol-3-phosphate dehydrogenase [NAD(+)] to synthesize sn-glycerol 3-phosphate. Second, the mitochondrial outer membrane enzyme glycerol-3-phosphate acyltransferase esterifies an acyl-group to the sn-1 position of sn-glycerol 3-phosphate to form 1-acyl-sn-glycerol 3-phosphate (lysophosphatidic acid or LPA). Third, the enzyme 1-acyl-sn-glycerol-3-phosphate acyltransferase converts LPA into phosphatidic acid (PA or 1,2-diacyl-sn-glycerol 3-phosphate) by esterifying an acyl-group to the sn-2 position of the glycerol backbone. PA is then transferred to the inner mitochondrial membrane to continue cardiolipin synthesis. Fourth, magnesium-dependent phosphatidate cytidylyltransferase catalyzes the conversion of PA into CDP-diacylglycerol. Fifth, CDP-diacylglycerol--glycerol-3-phosphate 3-phosphatidyltransferase synthesizes phosphatidylglycerophosphate (PGP). Sixth, phosphatidylglycerophosphatase and protein-tyrosine phosphatase dephosphorylates PGP to form phosphatidylglycerol (PG). Last, cardiolipin synthase catalyzes the synthesis of cardiolipin by transferring a phosphatidyl group from a second CDP-diacylglycerol to PG. It requires a divalent metal cation cofactor. Newly synthesized cardiolipins undergo remodeling, a process carried out by the enzyme tafazzin. A mutated tafazzin gene disrupts this post-synthetic remodeling and causes Barth syndrome (BTHS), an X-linked human disease (PMID: 16973164). BTHS patients seem to lack acyl specificity and consequently, many potential cardiolipin species can exist (PMID: 16226238).

## Reactions and transport
1. NADH + Dihydroxyacetone phosphate + Hydrogen Ion => NAD + Glycerol 3-phosphate; catalyst: Glycerol-3-phosphate dehydrogenase [NAD(+)], cytoplasmic (GPD1)
2. Isododecanoyl-CoA + Glycerol 3-phosphate => Coenzyme A + LPA(i-12:0/0:0); catalyst: Glycerol-3-phosphate acyltransferase 1, mitochondrial (GPAM)
3. LPA(i-12:0/0:0) + Isohexadecanoyl-CoA => Coenzyme A + PA(i-12:0/i-16:0); catalyst: 1-acyl-sn-glycerol-3-phosphate acyltransferase epsilon (AGPAT5)
4. Cytidine triphosphate + PA(i-12:0/i-16:0) => CDP-DG(i-12:0/i-16:0) + Pyrophosphate; catalyst: Phosphatidate cytidylyltransferase 2 (CDS2); EC 2.7.7.41
5. CDP-DG(i-12:0/i-16:0) + Glycerol 3-phosphate => Cytidine monophosphate + PGP(i-12:0/i-16:0); catalyst: CDP-diacylglycerol--glycerol-3-phosphate 3-phosphatidyltransferase, mitochondrial (PGS1); EC 2.7.8.5
6. Water + PGP(i-12:0/i-16:0) => PG(i-12:0/i-16:0) + Phosphate; catalyst: Phosphatidylglycerophosphatase and protein-tyrosine phosphatase 1 (PTPMT1)
7. CDP-DG(i-22:0/18:2(9Z,11Z)) + PG(i-12:0/i-16:0) => Cytidine monophosphate + CL(i-12:0/i-16:0/i-22:0/18:2(9Z,11Z)); catalyst: Cardiolipin synthase (CRLS1)

## Linked pathways
Glycolysis via Dihydroxyacetone phosphate

## Proteins
Phosphatidate cytidylyltransferase 2 (CDS2, O95674); Cardiolipin synthase (CRLS1, Q9UJA2); CDP-diacylglycerol--glycerol-3-phosphate 3-phosphatidyltransferase, mitochondrial (PGS1, Q32NB8); Glycerol-3-phosphate acyltransferase 1, mitochondrial (GPAM, Q9HCL2); Glycerol-3-phosphate dehydrogenase [NAD(+)], cytoplasmic (GPD1, P21695); Phosphatidylglycerophosphatase and protein-tyrosine phosphatase 1 (PTPMT1, Q8WUK0); 1-acyl-sn-glycerol-3-phosphate acyltransferase epsilon (AGPAT5, Q9NUQ2)

## Metabolites
CDP-DG(i-12:0/i-16:0); CDP-DG(i-22:0/18:2(9Z,11Z)); CL(i-12:0/i-16:0/i-22:0/18:2(9Z,11Z)); Coenzyme A; Cytidine monophosphate; Cytidine triphosphate; Dihydroxyacetone phosphate; Glycerol 3-phosphate; Hydrogen Ion; Isododecanoyl-CoA; Isohexadecanoyl-CoA; LPA(i-12:0/0:0); NAD; NADH; PA(i-12:0/i-16:0); PG(i-12:0/i-16:0); PGP(i-12:0/i-16:0); Phosphate; Pyrophosphate; Water

## References
PMID 16678169, PMID 21173190, PMID 22409430, PMID 18238778, PMID 16460752, PMID 24549054, PMID 7772607, PMID 14702039, PMID 17974005